One subsystem of Skeletal Muscle ['T1(81414)'] (ACabbia/tissueModels-distance), a genome-scale metabolic model of an organism or community that the file does not name: 9 reactions and 13 genes.
The model file names no subsystems; reactions are grouped by the subsystem or pathway that their identifiers have in BiGG, VMH, KEGG or MetaCyc, so a group may be only a fragment of its pathway.

- all-trans-retinoate ⇌ isotretinoin in the cytoplasm. 13-cis-retinoic acid isomerase, encoded by HGNC:4632 or HGNC:4632 or HGNC:4638 or HGNC:4626.
- NAD(1-) + all-trans-retinol ⇌ proton + NADH(2-) + all-trans-retinal in the cytoplasm. retinol dehydrogenase (9-cis,NADH) (EC 1.1.1.315), encoded by HGNC:9940.
- NAD(1-) + All-trans-Retinol ⇌ proton + NADH(2-) + All-trans-Retinal in the cytoplasm. retinol dehydrogenase (all-trans) (EC 1.1.1.1, 1.1.1.105), encoded by HGNC:29674 or HGNC:9940.
- NAD(1-) + 11-cis-retinol ⇌ proton + NADH(2-) + 11-cis-retinal in the cytoplasm. retinol dehydrogenase (11-cis,NADH) (EC 1.1.1.315), encoded by HGNC:9940.
- NADP(3-) + all-trans-retinol → proton + NADPH(4-) + all-trans-retinal in the cytoplasm. retinol dehydrogenase (9-cis,NADPH) (EC 1.1.1.-), encoded by HGNC:14423 or HGNC:17964 or HGNC:19977 or HGNC:19978 or HGNC:19979 or HGNC:30311.
- NADP(3-) + 11-cis-retinol → proton + NADPH(4-) + 11-cis-retinal in the cytoplasm. retinol dehydrogenase (11-cis,NADPH) (EC 1.1.1.-), encoded by HGNC:17964 or HGNC:19977 or HGNC:19978 or HGNC:19979 or HGNC:30311.
- NADP(3-) + All-trans-Retinol → proton + NADPH(4-) + All-trans-Retinal in the cytoplasm. retinol dehydrogenase (all-trans,NADPH) (EC 1.1.1.-, 1.1.1.300), encoded by HGNC:14423 or HGNC:17964 or HGNC:19975 or HGNC:19977 or HGNC:19978 or HGNC:19979 or HGNC:30311.
- fatty acyl-CoA + All-trans-Retinol → coenzyme A(4-) + 4 proton + fatty acid retinol in the cytoplasm. retinol acyltransferase, no gene assigned.
- water + fatty acid retinol → fatty acid anion + proton + All-trans-Retinol in the cytoplasm. retinyl ester hydrolase, encoded by HGNC:24887.

Genes: HGNC:4632, HGNC:4638, HGNC:4626, HGNC:29674, HGNC:9940, HGNC:14423, HGNC:17964, HGNC:19975, HGNC:19977, HGNC:19978, HGNC:19979, HGNC:30311, HGNC:24887

Subsystem: VITAMIN A METABOLISM